One subsystem of ModelinRefCondition_btn (SystemsBioinformatics/cbmpy), a genome-scale metabolic model of an organism or community that the file does not name: 70 reactions.
The model file names no subsystems; reactions are grouped by the subsystem or pathway that their identifiers have in BiGG, VMH, KEGG or MetaCyc, so a group may be only a fragment of its pathway.

1. glutamine-fructose-6-phosphate transaminase, EC 2.6.1.16
   L-Glutamine + D-Fructose 6-phosphate => L-Glutamate + D-Glucosamine 6-phosphate  (cytosol)

2. phosphoglucosamine mutase, EC 5.4.2.10
   D-Glucosamine 1-phosphate <=> D-Glucosamine 6-phosphate  (cytosol)

3. glutamate racemase, EC 5.1.1.3
   D-Glutamate <=> L-Glutamate  (cytosol)

4. 3-oxoacyl-[acyl-carrier-protein] reductase (n-C4_0), EC 1.1.1.100
   H+ + NADPH + Acetoacetyl-ACP <=> (3R)-3-Hydroxyacyl-[acyl-carrier protein] + NADP+  (cytosol)

5. 3-hydroxyacyl-[acyl-carrier-protein] dehydratase (n-C4_0), EC 4.2.1.58
   (3R)-3-Hydroxyacyl-[acyl-carrier protein] => H2O + But-2-enoyl-[acyl-carrier protein]  (cytosol)

6. enoyl-[acyl-carrier-protein] reductase (NADPH) (n-C4_0), EC 2.3.1.86
   H+ + But-2-enoyl-[acyl-carrier protein] + NADPH => NADP+ + Butyryl-ACP (n-C4_0ACP)  (cytosol)

7. 3-oxoacyl-[acyl-carrier-protein] synthase (n-C6_0), EC 2.3.1.86
   H+ + Malonyl-[acyl-carrier protein] + Butyryl-ACP (n-C4_0ACP) => CO2 + 3-Oxohexanoyl-[acyl-carrier protein] + acyl carrier protein  (cytosol)

8. 3-oxoacyl-[acyl-carrier-protein] reductase (n-C6_0), EC 1.1.1.100, 2.3.1.-, 2.3.1.85
   H+ + NADPH + 3-Oxohexanoyl-[acyl-carrier protein] <=> (R)-3-Hydroxyhexanoyl-[acyl-carrier protein] + NADP+  (cytosol)

9. 3-hydroxyacyl-[acyl-carrier-protein] dehydratase (n-C6_0), EC 2.3.1.-, 2.3.1.85, 2.3.1.86
   (R)-3-Hydroxyhexanoyl-[acyl-carrier protein] => H2O + trans-Hex-2-enoyl-[acyl-carrier protein]  (cytosol)

10. enoyl-[acyl-carrier-protein] reductase (NADPH) (n-C6_0), EC 2.3.1.86
   H+ + trans-Hex-2-enoyl-[acyl-carrier protein] + NADPH => NADP+ + Hexanoyl-ACP (n-C6_0ACP)  (cytosol)

11. 3-oxoacyl-[acyl-carrier-protein] synthase (n-C8_0), EC 2.3.1.86
   H+ + Malonyl-[acyl-carrier protein] + Hexanoyl-ACP (n-C6_0ACP) => CO2 + 3-Oxooctanoyl-[acyl-carrier protein] + acyl carrier protein  (cytosol)

12. 3-oxoacyl-[acyl-carrier-protein] reductase (n-C8_0), EC 1.1.1.100, 2.3.1.-, 2.3.1.85
   H+ + NADPH + 3-Oxooctanoyl-[acyl-carrier protein] <=> (R)-3-Hydroxyoctanoyl-[acyl-carrier protein] + NADP+  (cytosol)

13. 3-hydroxyacyl-[acyl-carrier-protein] dehydratase (n-C8_0), EC 2.3.1.-, 2.3.1.85, 2.3.1.86
   (R)-3-Hydroxyoctanoyl-[acyl-carrier protein] => H2O + trans-Oct-2-enoyl-[acyl-carrier protein]  (cytosol)

14. enoyl-[acyl-carrier-protein] reductase (NADPH) (n-C8_0), EC 2.3.1.86
   H+ + trans-Oct-2-enoyl-[acyl-carrier protein] + NADPH => NADP+ + Octanoyl-ACP (n-C8_0ACP)  (cytosol)

15. 3-oxoacyl-[acyl-carrier-protein] synthase (n-C10_0), EC 2.3.1.86
   H+ + Malonyl-[acyl-carrier protein] + Octanoyl-ACP (n-C8_0ACP) => CO2 + 3-Oxodecanoyl-[acyl-carrier protein] + acyl carrier protein  (cytosol)

16. 3-oxoacyl-[acyl-carrier-protein] reductase (n-C10_0), EC 1.1.1.100, 2.3.1.-, 2.3.1.85
   H+ + 3-Oxodecanoyl-[acyl-carrier protein] + NADPH <=> (R)-3-Hydroxydecanoyl-[acyl-carrier protein] + NADP+  (cytosol)

17. 3-hydroxyacyl-[acyl-carrier-protein] dehydratase (n-C10_0), EC 2.3.1.-, 2.3.1.85, 2.3.1.86
   (R)-3-Hydroxydecanoyl-[acyl-carrier protein] => H2O + trans-Dec-2-enoyl-[acyl-carrier protein]  (cytosol)

18. enoyl-[acyl-carrier-protein] reductase (NADPH) (n-C10_0), EC 2.3.1.86
   H+ + trans-Dec-2-enoyl-[acyl-carrier protein] + NADPH => NADP+ + Decanoyl-ACP (n-C10_0ACP)  (cytosol)

19. 3-oxoacyl-[acyl-carrier-protein] synthase (n-C12_0), EC 2.3.1.86
   H+ + Malonyl-[acyl-carrier protein] + Decanoyl-ACP (n-C10_0ACP) => CO2 + 3-Oxododecanoyl-[acyl-carrier protein] + acyl carrier protein  (cytosol)

20. 3-oxoacyl-[acyl-carrier-protein] reductase (n-C12_0), EC 1.1.1.100, 2.3.1.-, 2.3.1.85
   H+ + NADPH + 3-Oxododecanoyl-[acyl-carrier protein] <=> (R)-3-Hydroxydodecanoyl-[acyl-carrier protein] + NADP+  (cytosol)

21. 3-hydroxyacyl-[acyl-carrier-protein] dehydratase (n-C12_0), EC 2.3.1.-, 2.3.1.85, 2.3.1.86
   (R)-3-Hydroxydodecanoyl-[acyl-carrier protein] => H2O + trans-Dodec-2-enoyl-[acyl-carrier protein]  (cytosol)

22. enoyl-[acyl-carrier-protein] reductase (NADPH) (n-C12_0), EC 2.3.1.86
   H+ + trans-Dodec-2-enoyl-[acyl-carrier protein] + NADPH => NADP+ + Dodecanoyl-ACP (n-C12_0ACP)  (cytosol)

23. 3-oxoacyl-[acyl-carrier-protein] synthase (n-C14_0), EC 2.3.1.86
   H+ + Malonyl-[acyl-carrier protein] + Dodecanoyl-ACP (n-C12_0ACP) => CO2 + 3-Oxotetradecanoyl-[acyl-carrier protein] + acyl carrier protein  (cytosol)

24. 3-oxoacyl-[acyl-carrier-protein] reductase (n-C14_0), EC 1.1.1.100, 2.3.1.-, 2.3.1.85
   H+ + NADPH + 3-Oxotetradecanoyl-[acyl-carrier protein] => (R)-3-Hydroxytetradecanoyl-[acyl-carrier protein] + NADP+  (cytosol)

25. 3-hydroxyacyl-[acyl-carrier-protein] dehydratase (n-C14_0), EC 2.3.1.-, 2.3.1.85, 2.3.1.86
   (R)-3-Hydroxytetradecanoyl-[acyl-carrier protein] => H2O + trans-Tetradec-2-enoyl-[acyl-carrier protein]  (cytosol)

26. enoyl-[acyl-carrier-protein] reductase (NADPH) (n-C14_0), EC 2.3.1.86
   H+ + trans-Tetradec-2-enoyl-[acyl-carrier protein] + NADPH => NADP+ + Myristoyl-ACP (n-C14_0ACP)  (cytosol)

27. 3-oxoacyl-[acyl-carrier-protein] synthase (n-C16_0), EC 2.3.1.86
   H+ + Malonyl-[acyl-carrier protein] + Myristoyl-ACP (n-C14_0ACP) => CO2 + 3-Oxohexadecanoyl-[acyl-carrier protein] + acyl carrier protein  (cytosol)

28. 3-oxoacyl-[acyl-carrier-protein] reductase (n-C16_0), EC 1.1.1.100, 2.3.1.-, 2.3.1.85
   H+ + NADPH + 3-Oxohexadecanoyl-[acyl-carrier protein] <=> R-3-hydroxypalmitoyl-[acyl-carrier protein] + NADP+  (cytosol)

29. 3-hydroxyacyl-[acyl-carrier-protein] dehydratase (n-C16_0), EC 2.3.1.-, 2.3.1.85, 2.3.1.86
   R-3-hydroxypalmitoyl-[acyl-carrier protein] => H2O + trans-Hexadec-2-enoyl-[acyl-carrier protein]  (cytosol)

30. enoyl-[acyl-carrier-protein] reductase (NADPH) (n-C16_0), EC 1.3.1.10
   H+ + trans-Hexadec-2-enoyl-[acyl-carrier protein] + NADPH => NADP+ + Palmitoyl-ACP (n-C16_0ACP)  (cytosol)

31. 3-oxoacyl-[acyl-carrier-protein] synthase (n-C18_0), EC 2.3.1.41
   H+ + Malonyl-[acyl-carrier protein] + Palmitoyl-ACP (n-C16_0ACP) => CO2 + 3-Oxooctadecanoyl-[acyl-carrier protein] + acyl carrier protein  (cytosol)

32. 3-oxoacyl-[acyl-carrier-protein] reductase (n-C18_0), EC 1.1.1.100
   H+ + NADPH + 3-Oxooctadecanoyl-[acyl-carrier protein] => (R)-3-Hydroxyoctadecanoyl-[acyl-carrier protein] + NADP+  (cytosol)

33. 3-hydroxyacyl-[acyl-carrier-protein] dehydratase (n-C18_0), EC 2.3.1.-, 4.2.1.-, 4.2.1.61
   (R)-3-Hydroxyoctadecanoyl-[acyl-carrier protein] => H2O + trans-octadec-2-enoyl-[acyl-carrier protein]  (cytosol)

34. enoyl-[acyl-carrier-protein] reductase (NADPH) (n-C18_0), EC 1.3.1.10
   H+ + trans-octadec-2-enoyl-[acyl-carrier protein] + NADPH => NADP+ + Octadecanoyl-ACP (n-C18_0ACP)  (cytosol)

35. trans-2-decenoyl-ACP isomerase
   trans-Dec-2-enoyl-[acyl-carrier protein] <=> cis-dec-3-enoyl-[acyl-carrier protein] (n-C10_1)  (cytosol)

36. 3-oxoacyl-[acyl-carrier-protein] synthase (n-C12_1), EC 2.3.1.41
   H+ + Malonyl-[acyl-carrier protein] + cis-dec-3-enoyl-[acyl-carrier protein] (n-C10_1) => CO2 + 3-oxo-cis-dodec-5-enoyl-[acyl-carrier protein] + acyl carrier protein  (cytosol)

37. 3-oxoacyl-[acyl-carrier-protein] reductase (n-C12_1), EC 1.1.1.100
   H+ + NADPH + 3-oxo-cis-dodec-5-enoyl-[acyl-carrier protein] => (R)-3-hydroxy-cis-dodec-5-enoyl-[acyl-carrier protein] + NADP+  (cytosol)

38. 3-hydroxyacyl-[acyl-carrier-protein] dehydratase (n-C12_1), EC 4.2.1.61
   (R)-3-hydroxy-cis-dodec-5-enoyl-[acyl-carrier protein] => H2O + trans-3-cis-5-dodecenoyl-[acyl-carrier protein]  (cytosol)

39. enoyl-[acyl-carrier-protein] reductase (NADPH) (n-C12_1), EC 1.3.1.10
   H+ + trans-3-cis-5-dodecenoyl-[acyl-carrier protein] + NADPH => NADP+ + cis-dodec-5-enoyl-[acyl-carrier protein] (n-C12_1)  (cytosol)

40. 3-oxoacyl-[acyl-carrier-protein] synthase (n-C14_1), EC 2.3.1.41
   H+ + Malonyl-[acyl-carrier protein] + cis-dodec-5-enoyl-[acyl-carrier protein] (n-C12_1) => CO2 + 3-oxo-cis-myristol-7-eoyl-[acyl-carrier protein] + acyl carrier protein  (cytosol)

41. 3-oxoacyl-[acyl-carrier-protein] reductase (n-C14_1), EC 1.1.1.100
   H+ + NADPH + 3-oxo-cis-myristol-7-eoyl-[acyl-carrier protein] => (R)-3-hydroxy-cis-myristol-7-eoyl-[acyl-carrier protein] + NADP+  (cytosol)

42. 3-hydroxyacyl-[acyl-carrier-protein] dehydratase (n-C14_1), EC 4.2.1.61
   (R)-3-hydroxy-cis-myristol-7-eoyl-[acyl-carrier protein] => H2O + trans-3-cis-7-myristoleoyl-[acyl-carrier protein]  (cytosol)

43. enoyl-[acyl-carrier-protein] reductase (NADPH) (n-C14_1), EC 1.3.1.10
   H+ + trans-3-cis-7-myristoleoyl-[acyl-carrier protein] + NADPH => NADP+ + cis-tetradec-7-enoyl-[acyl-carrier protein] (n-C14_1)  (cytosol)

44. 3-oxoacyl-[acyl-carrier-protein] synthase (n-C16_1), EC 2.3.1.41
   H+ + Malonyl-[acyl-carrier protein] + cis-tetradec-7-enoyl-[acyl-carrier protein] (n-C14_1) => CO2 + 3-oxo-cis-palm-9-eoyl-[acyl-carrier protein] + acyl carrier protein  (cytosol)

45. 3-oxoacyl-[acyl-carrier-protein] reductase (n-C16_1), EC 1.1.1.100
   H+ + NADPH + 3-oxo-cis-palm-9-eoyl-[acyl-carrier protein] => (R)-3-hydroxy-cis-palm-9-eoyl-[acyl-carrier protein] + NADP+  (cytosol)

46. 3-hydroxyacyl-[acyl-carrier-protein] dehydratase (n-C16_1), EC 4.2.1.61
   (R)-3-hydroxy-cis-palm-9-eoyl-[acyl-carrier protein] => H2O + trans-3-cis-9-palmitoleoyl-[acyl-carrier protein]  (cytosol)

47. enoyl-[acyl-carrier-protein] reductase (NADPH) (n-C16_1), EC 1.3.1.10
   H+ + trans-3-cis-9-palmitoleoyl-[acyl-carrier protein] + NADPH => NADP+ + cis-hexadec-9-enoyl-[acyl-carrier protein] (n-C16_1)  (cytosol)

48. 3-oxoacyl-[acyl-carrier-protein] synthase (n-C18_1), EC 2.3.1.179
   H+ + Malonyl-[acyl-carrier protein] + cis-hexadec-9-enoyl-[acyl-carrier protein] (n-C16_1) => CO2 + 3-oxo-cis-vacc-11-enoyl-[acyl-carrier protein] + acyl carrier protein  (cytosol)

49. 3-oxoacyl-[acyl-carrier-protein] reductase (n-C18_1), EC 1.1.1.100
   H+ + NADPH + 3-oxo-cis-vacc-11-enoyl-[acyl-carrier protein] => (R)-3-hydroxy-cis-vacc-11-enoyl-[acyl-carrier protein] + NADP+  (cytosol)

50. 3-hydroxyacyl-[acyl-carrier-protein] dehydratase (n-C18_1), EC 4.2.1.61
   (R)-3-hydroxy-cis-vacc-11-enoyl-[acyl-carrier protein] => H2O + trans-3-cis-11-vacceoyl-[acyl-carrier protein]  (cytosol)

51. enoyl-[acyl-carrier-protein] reductase (NADPH) (n-C18_1), EC 1.3.1.10
   H+ + trans-3-cis-11-vacceoyl-[acyl-carrier protein] + NADPH => NADP+ + cis-octadec-11-enoyl-[acyl-carrier protein] (n-C18_1)  (cytosol)

52. D-alanine-D-alanine ligase (reversible), EC 6.3.2.4
   ATP + 2 D-Alanine <=> ADP + H+ + Phosphate + D-Alanyl-D-alanine  (cytosol)

53. UDP-N-acetylmuramoyl-L-alanyl-D-glutamyl-meso-2,6-diaminopimeloyl-D-alanyl-D-alanine synthetase, EC 6.3.2.10
   ATP + D-Alanyl-D-alanine + UDP-N-acetylmuramoyl-L-alanyl-D-gamma-glutamyl-meso-2,6-diaminopimelate => ADP + H+ + Phosphate + UDP-N-acetylmuramoyl-L-alanyl-D-glutamyl-meso-2,6-diaminopimeloyl-D-alanyl-D-alanine  (cytosol)

54. phospho-N-acetylmuramoyl-pentapeptide-transferase (meso-2,6-diaminopimelate), EC 2.7.8.13
   Undecaprenyl phosphate + UDP-N-acetylmuramoyl-L-alanyl-D-glutamyl-meso-2,6-diaminopimeloyl-D-alanyl-D-alanine => UMP + Undecaprenyl-diphospho-N-acetylmuramoyl-L-alanyl-D-glutamyl-meso-2,6-diaminopimeloyl-D-alanyl-D-alanine  (cytosol)

55. UDP-N-acetylglucosamine-N-acetylmuramyl-(pentapeptide)pyrophosphoryl-undecaprenol N-acetylglucosamine transferase, EC 2.4.1.227
   Undecaprenyl-diphospho-N-acetylmuramoyl-L-alanyl-D-glutamyl-meso-2,6-diaminopimeloyl-D-alanyl-D-alanine + UDP-N-acetyl-D-glucosamine => H+ + UDP + Undecaprenyl-diphospho-N-acetylmuramoyl-(N-acetylglucosamine)-L-ala-D-glu-meso-2,6-diaminopimeloyl-D-ala-D-ala  (cytosol)

56. mannose-1-phosphate guanylyltransferase(GDP), EC 2.7.7.22
   H+ + GDP + D-Mannose 1-phosphate => Phosphate + GDP-D-mannose  (cytosol)

57. GDP-D-mannose dehydratase, EC 4.2.1.47
   GDP-D-mannose => H2O + GDP-4-dehydro-6-deoxy-D-mannose  (cytosol)

58. undecaprenyl-diphosphatase
   H2O + Undecaprenyl diphosphate => H+ + Phosphate + Undecaprenyl phosphate  (cytosol)

59. glucose-1-phosphate thymidylyltransferase, EC 2.7.7.24
   H+ + dTTP + D-Glucose 1-phosphate => Diphosphate + dTDPglucose  (cytosol)

60. dTDPglucose 4,6-dehydratase, EC 4.2.1.46
   dTDPglucose => H2O + dTDP-4-dehydro-6-deoxy-D-glucose  (cytosol)

61. dTDP-4-dehydrorhamnose 3,5-epimerase, EC 5.1.3.13
   dTDP-4-dehydro-6-deoxy-D-glucose => dTDP-4-dehydro-6-deoxy-L-mannose  (cytosol)

62. dTDP-4-dehydrorhamnose reductase, EC 1.1.1.133
   H+ + NADPH + dTDP-4-dehydro-6-deoxy-L-mannose => NADP+ + dTDP-L-rhamnose  (cytosol)

63. myo-inositol 1-phosphatase, EC 3.1.3.25
   H2O + 1D-myo-Inositol 1-phosphate => Phosphate + myo-Inositol  (cytosol)

64. glucosamine-1-phosphate N-acetyltransferase, EC 2.3.1.157, 2.3.1.4
   Acetyl-CoA + D-Glucosamine 1-phosphate => H+ + CoA + N-Acetyl-D-glucosamine 1-phosphate  (cytosol)

65. UDP-N-acetylglucosamine diphosphorylase, EC 2.7.7.23
   H+ + UTP + N-Acetyl-D-glucosamine 1-phosphate => Diphosphate + UDP-N-acetyl-D-glucosamine  (cytosol)

66. UDP-N-acetylglucosamine 1-carboxyvinyltransferase, EC 2.5.1.7
   Phosphoenolpyruvate + UDP-N-acetyl-D-glucosamine => Phosphate + UDP-N-acetyl-3-O-(1-carboxyvinyl)-D-glucosamine  (cytosol)

67. UDP-N-acetylenolpyruvoylglucosamine reductase, EC 1.3.1.98
   H+ + NADPH + UDP-N-acetyl-3-O-(1-carboxyvinyl)-D-glucosamine => NADP+ + UDP-N-acetylmuramate  (cytosol)

68. UDP-N-acetylmuramoyl-L-alanine synthetase, EC 6.3.2.8
   ATP + L-Alanine + UDP-N-acetylmuramate => ADP + H+ + Phosphate + UDP-N-acetylmuramoyl-L-alanine  (cytosol)

69. UDP-N-acetylmuramoyl-L-alanyl-D-glutamate synthetase, EC 6.3.2.9
   ATP + D-Glutamate + UDP-N-acetylmuramoyl-L-alanine => ADP + H+ + Phosphate + UDP-N-acetylmuramoyl-L-alanyl-D-glutamate  (cytosol)

70. UDP-N-acetylmuramoyl-L-alanyl-D-glutamyl-meso-2,6-diaminopimelate synthetase, EC 6.3.2.13
   ATP + meso-2,6-Diaminoheptanedioate + UDP-N-acetylmuramoyl-L-alanyl-D-glutamate => ADP + H+ + Phosphate + UDP-N-acetylmuramoyl-L-alanyl-D-gamma-glutamyl-meso-2,6-diaminopimelate  (cytosol)

Subsystem: Cell Envelope Biosynthesis